Model Exported from COBRA Toolbox (FLAGlab/MetaPeNTACore): formaldehyde assimilation I (serine pathway)
Organism: an organism or community that the file does not name
3 reactions and 1 gene.
The model file names no subsystems; reactions are grouped by the subsystem or pathway that their identifiers have in BiGG, VMH, KEGG or MetaCyc, so a group may be only a fragment of its pathway.

reaction | equation | compartment | EC | gene rule | PMID
formaldehyde thf binding | a tetrahydrofolate + formaldehyde -> H2O + a 5,10-methylenetetrahydrofolate | cytosol | - | - | -
L-Serine:glyoxylate aminotransferase | glyoxylate + L-serine <-> glycine + hydroxypyruvate | cytosol | 2.6.1.45 | G_PHVUL.006G029100 [PHVUL.006G029100] | -
L-Serine:glyoxylate aminotransferase | glycine + hydroxypyruvate <-> glyoxylate + L-serine | cytosol | 2.6.1.45 | - | -